S98_minglc_871_04-11-2021 (andreas-wagner-uzh/community-assembly-2022), a genome-scale metabolic model of an organism or community that the file does not name: subsystems with one or two reactions
The model file names no subsystems; reactions are grouped by the subsystem or pathway that their identifiers have in BiGG, VMH, KEGG or MetaCyc, so a group may be only a fragment of its pathway.

mannitol degradation II
1. mannitol:NAD+ 1-oxidoreductase (R07135)
   NAD + mnl <-> NADH + H+ + man  (cytosol)

Retinol metabolism
1. 11-cis-Retinyl-palmitate acylhydrolase (R03049)
   H2O + 11-cis-Retinyl palmitate -> hdca + 11-cis-Retinol  (cytosol)
2. retinol: NADP+ oxidoreductase (R08379)
   NADP + Retinol <-> NADPH + H+ + Retinal  (cytosol)

Butirosin and neomycin biosynthesis
1. FMNH2:NADP+ oxidoreductase (R05706)
   NADP + fmnh2 <-> NADPH + fmn + H+  (cytosol)

Polycyclic aromatic hydrocarbon degradation
1. 1-hydroxy-2-naphthoate:oxygen 1,2-oxidoreductase (decyclizing) (R07657)
   O2 + 1-Hydroxy-2-naphthoate -> cis-2'-Carboxybenzalpyruvate  (cytosol)

choline-O-sulfate degradation
1. Choline sulfate sulfohydrolase (R01028)
   H2O + H+ + Choline sulfate <-> Sulfate + chol  (cytosol)

L-arginine degradation XI
1. rxn02327 (R03250)
   urea + 2-Oxo-5-aminovalerate <-> H2O + 2-Oxo-5-guanidinopentanoate  (cytosol)

D-sorbitol biosynthesis I
1. D-Sorbitol 6-phosphate:NADP+ 1-oxidoreductase (R00834)
   NADP + sbt6p <-> NADPH + H+ + D-glucose-6-phosphate  (cytosol)

Starch and sucrose metabolism
1. alpha-D-Glucoside glucohydrolase (R00028)
   H2O + Maltose -> 2 ALPHA-D-GLUCOSE  (cytosol)
2. Cellobiose:orthophosphate alpha-D-glucosyltransferase (R00952)
   Phosphate + CELB <-> D-Glucose + Glucose-1-phosphate  (cytosol)

Taurine and hypotaurine metabolism
1. rxn01758 (R02434)
   H2O + NAD + 3sala -> NADH + H+ + L-Cysteate  (cytosol)
2. 3-Sulfino-L-alanine carboxy-lyase (R02466)
   3sala -> CO2 + Hypotaurine  (cytosol)

Steroid hormone biosynthesis
1. 3beta-Hydroxyandrost-5-en-17-one 3-sulfate sulfohydrolase (R03404)
   H2O + Dehydroepiandrosterone sulfate -> Sulfate + DHA  (cytosol)

Xylene degradation
1. 4-Hydroxy-2-oxohexanoate hydro-lyase (R05864)
   H2O + 2-Hydroxy-cis-hex-2,4-dienoate -> 4-Hydroxy-2-oxohexanoate  (cytosol)
2. 4-Methylcatechol:oxygen 2,3-oxidoreductase(decyclizing) (R05295)
   O2 + 4-Methylcatechol -> 2-Hydroxy-5-methyl-cis,cis-muconic semialdehyde  (cytosol)

S-methyl-5-thio-alpha-D-ribose 1-phosphate degradation II
1. O-Acetyl-L-homoserine acetate-lyase (adding methanethiol) (R00651)
   MTTL + O-Acetyl-L-homoserine <-> Acetate + L-Methionine  (cytosol)

Polyketide sugar unit biosynthesis
1. rxn04290 (R06428)
   dTDP-4-oxo-6-deoxy-D-glucose -> H2O + dTDP 1-ester with (6R)-5,6-dihydro-4-hydroxy-6-methyl-5-oxo-2H-pyran  (cytosol)

Synthesis and degradation of ketone bodies
1. Acetoacetate carboxy-lyase (R01366)
   acac -> CO2 + Acetone  (cytosol)

Flavonoid biosynthesis
1. leucocyanidin,2-oxoglutarate:oxygen oxidoreductase (R06540)
   O2 + 2-Oxoglutarate + cis-3,4-Leucopelargonidin -> H2O + CO2 + Succinate + Aromadendrin  (cytosol)
2. 5-deoxyleucocyanidin:NADP+ 4-oxidoreductase (R07999)
   NADPH + H+ + Fustin -> NADP + Fisetinin-3,4-diol  (cytosol)

Valine, leucine and isoleucine biosynthesis
1. (R)-2-Methylmalate hydro-lyase (R03896)
   D-Citramalate -> H2O + Citraconate  (cytosol)

glycolysis V (Pyrococcus)
1. ADP:D-glucose 6-phosphotransferase (R05804)
   ADP + D-Glucose <-> AMP + D-glucose-6-phosphate  (cytosol)

L-lysine degradation VI
1. L-Lysine:2-oxoglutarate 6-aminotransferase (R00457)
   2-Oxoglutarate + L-Lysine <-> L-Glutamate + Allysine  (cytosol)

Dioxin degradation
1. salicylate,NADH:oxygen oxidoreductase (1-hydroxylating, (R00818)
   NADH + O2 + H+ + SALC -> H2O + NAD + CO2 + Catechol  (cytosol)

L-leucine degradation III
1. 3-Methylbutanol:NAD(P) oxidoreductase (R05685)
   NAD + Isoamyl alcohol <-> NADH + H+ + 3-Methylbutanal  (cytosol)

conversion of succinate to propanoate
1. Methylmalonyl-CoA carboxy-lyase (R05373)
   Methylmalonyl-CoA <-> CO2 + Propionyl-CoA  (cytosol)

Glycerolipid metabolism
1. D-Glyceraldehyde:NAD+ oxidoreductase (R01752)
   H2O + NAD + glyald <-> NADH + H+ + glyc-R  (cytosol)

Insect hormone biosynthesis
1. rxn11527 (R08141)
   NADH + H+ + 3-Dehydroecdysone -> NAD + Ecdysone  (cytosol)
2. Ecdysone:oxygen 3-oxidoreductase (R02373)
   O2 + Ecdysone -> H2O2 + 3-Dehydroecdysone  (cytosol)

S-methyl-L-methionine cycle
1. S-Adenosyl-L-methionine:L-methionine S-methyltransferase (R00649)
   S-Adenosyl-L-methionine + L-Methionine + H+ <-> S-Adenosyl-homocysteine + mmet  (cytosol)

Spodoptera littoralis pheromone biosynthesis
1. n-tetradecanoyl-CoA, NADPH2:O2 oxidoreductase [11-(E) desaturating] (R05321)
   NADH + O2 + H+ + tdcoa <-> 2 H2O + NAD + (11E)-Tetradecenoyl-CoA  (cytosol)
2. n-tetradecanoyl-CoA,NADPH:O2 oxidoreductase [11-(Z) desaturating] (R07217)
   NADPH + O2 + H+ + tdcoa <-> 2 H2O + NADP + (11Z)-Tetradecenoyl-CoA  (cytosol)

propene degradation
1. alkene,NADH:oxygen oxidoreductase (R05729)
   NADH + O2 + H+ + Propene <-> H2O + NAD + (R)-1,2-Epoxypropane  (cytosol)
2. alkene,NADH:oxygen oxidoreductase (R05730)
   NADH + O2 + H+ + Propene <-> H2O + NAD + (S)-1,2-Epoxypropane  (cytosol)

Carbon fixation pathways in prokaryotes
1. rxn00668 (R00919)
   NADP + Propionyl-CoA <-> NADPH + H+ + Acrylyl-CoA  (cytosol)

Ubiquinone and other terpenoid-quinone biosynthesis
1. 4-hydroxycinnamate formation (R08766)
   HPL -> H2O + 4-Coumarate  (cytosol)
2. trans-cinnamate,NADPH:oxygen oxidoreductase (4-hydroxylating) (R02253)
   NADPH + O2 + H+ + cinnm -> H2O + NADP + 4-Coumarate  (cytosol)

sulfur oxidation II (Fe+3-dependent)
1. R08677
   GSH + S <-> S-Sulfanylglutathione  (cytosol)

D-Alanine metabolism
1. D-Alanine:2-oxoglutarate aminotransferase (R01148)
   2-Oxoglutarate + D-Alanine <-> Pyruvate + glu-D  (cytosol)

Terpenoid backbone biosynthesis
1. dimethyallyl diphosphate:NADP+ oxidoreductase (R07219)
   NADPH + H+ + h2mb4p -> H2O + NADP + dmpp  (cytosol)
2. Z-farnesyl diphosphate synthase (R08528)
   ipdp + Geranyldiphosphate -> PPi + (2Z,6E)-Farnesyl diphosphate  (cytosol)

Caprolactam degradation
1. rxn03456 (R05100)
   6-Oxohexanoate <-> H2O + Cyclohexan-1,2-dione  (cytosol)

Valine, leucine and isoleucine degradation
1. L-leucine:NAD+ oxidoreductase(deaminating) (R01088)
   H2O + NAD + L-Leucine <-> NADH + NH3 + H+ + 4mop  (cytosol)
2. L-Valine:NAD+ oxidoreductase(deaminating) (R01434)
   NADH + NH3 + H+ + 3mob -> H2O + NAD + L-Valine  (cytosol)

cyanurate degradation
1. cyanuric acid amidohydrolase (R07305)
   H2O + Cyanuric acid <-> CO2 + Biuret  (cytosol)

Biosynthesis of unsaturated fatty acids
1. rxn07572 (R07758)
   Malonyl-CoA + Palmitoyl-CoA -> CoA + CO2 + 3oodcoa  (cytosol)
2. rxn11718 (R08183)
   H2O + Arachidonyl-CoA -> CoA + Arachidonate  (cytosol)

2'-deoxymugineic acid phytosiderophore biosynthesis
1. 2'-deoxymugineic acid:NAD+ 3''-oxidoreductase (R07141)
   NAD + 2'-Deoxymugineic acid <-> NADH + H+ + 3''-Deamino-3''-oxonicotianamine  (cytosol)

Chlorocyclohexane and chlorobenzene degradation
1. Benzene-1,2,4-triol:oxygen 1,2-oxidoreductase (decyclizing) (R03891)
   O2 + Hydroxyquinol -> Maleylacetate  (cytosol)

Styrene degradation
1. rxn03750 (R05450)
   NADH + O2 + H+ + 2-Hydroxyphenylacetate -> H2O + NAD + Homogentisate  (cytosol)

Tropane, piperidine and pyridine alkaloid biosynthesis
1. rxn12081 (R08434)
   Littorine <-> Daturine  (cytosol)
2. rxn04575 (R06744)
   H2O + cinnm -> Tropate  (cytosol)

Nitrogen metabolism
1. Carbonic acid hydro-lyase (R00132)
   H2CO3 <-> H2O + CO2  (cytosol)
2. carbamate hydro-lyase (R07316)
   cbm <-> CO2 + NH3  (cytosol)

Naphthalene degradation
1. rxn07523 (R07709)
   NADH + O2 + H+ + SALC -> H2O + NAD + Gentisate  (cytosol)

sulfide oxidation III (persulfide dioxygenase)
1. S-sulfanylglutathione:oxygen oxidoreductase (R08678)
   H2O + O2 + S-Sulfanylglutathione <-> GSH + Sulfite  (cytosol)

Riboflavin metabolism
1. 6,7-Dimethyl-8-(1-D-ribityl)lumazine:6,7-dimethyl-8-(1-D-ribityl) (R04457)
   4r5au + db4p -> 2 H2O + Phosphate + dmlz  (cytosol)
2. GTP 7,8-8,9-dihydrolase (pyrophosphate-forming) (R00425)
   3 H2O + GTP -> PPi + for + 25drapp  (cytosol)

methane oxidation to methanol I
1. methane,NADPH:oxygen oxidoreductase (hydroxylating) (R01143)
   NADPH + O2 + H+ + Methane <-> H2O + NADP + meoh  (cytosol)

Primary bile acid biosynthesis
1. Glycocholate amidohydrolase (R05835)
   H2O + Glycocholate -> Glycine + Cholate  (cytosol)

L-proline biosynthesis II (from arginine)
1. L-Citrulline N5-carbamoyldihydrolase (R00665)
   H2O + citr-L <-> CO2 + NH3 + Ornithine  (cytosol)

Isoflavonoid biosynthesis
1. 2,7,4'-trihydroxyisoflavanone hydro-lyase (daidzein-forming) (R07317)
   2,7,4'-Trihydroxyisoflavanone -> H2O + Daidzein  (cytosol)

4-chlorocatechol degradation
1. rxn06910 (R05391)
   3-Chloro-cis,cis-muconate <-> Cl- + 4-Carboxymethylenebut-2-en-4-olide  (cytosol)

sorbitol biosynthesis II
1. D-Glucose:D-fructose oxidoreductase (R00874)
   D-Glucose + fru <-> Gluconolactone + sbt-D  (cytosol)

hydrogen oxidation III (anaerobic, NADP)
1. hydrogen:NADP+ oxidoreductase (R07181)
   NADP + H2 <-> NADPH + H+  (cytosol)

superpathway of hexitol degradation (bacteria)
1. D-Mannitol-1-phosphate:NAD+ 5-oxidoreductase (R02703)
   NAD + mnl1p <-> NADH + H+ + 6-O-phosphonato-beta-D-fructofuranose  (cytosol)

Biosynthesis of siderophore group nonribosomal peptides
1. rxn04454 (R06602)
   ichor -> Pyruvate + SALC  (cytosol)

4-hydroxyphenylacetate degradation
1. rxn02882 (R04131)
   H2O + 2-Oxohept-3-enedioate -> 4-Hydroxy-2-ketopimelate  (cytosol)

D-arabinose degradation II
1. D-Arabinose ketol-isomerase (R01577)
   D-Arabinose <-> D-Ribulose  (cytosol)